Photorhabdus luminescens subsp. laumondii TTO1 SEED model (ModelSEED/ProjectNotebooks): Tryptophan synthesis
Organism: Photorhabdus laumondii subsp. laumondii TTO1
9 reactions and 8 genes.

1. Chorismate pyruvate-lyase (amino-accepting) (rxn00727), EC 4.1.3.27
   L-Glutamine + Chorismate → Pyruvate + L-Glutamate + H+ + Anthranilate  (cytosol)
   Genes: peg.2323 and peg.2324

2. N-(5-Phospho-D-ribosyl)anthranilate:pyrophosphate (rxn00791), EC 2.4.2.18
   Anthranilate + PRPP → PPi + N-5-phosphoribosyl-anthranilate  (cytosol)
   Genes: peg.2325

3. N-(5-Phospho-beta-D-ribosyl)anthranilate ketol-isomerase (rxn02508), EC 5.3.1.24
   N-5-phosphoribosyl-anthranilate ⇌ 1-(2-carboxyphenylamino)-1-deoxyribulose 5-phosphate  (cytosol)
   Genes: peg.2326

4. 1-(2-Carboxyphenylamino)-1-deoxy-D-ribulose-5-phosphate (rxn02507), EC 4.1.1.48
   H+ + 1-(2-carboxyphenylamino)-1-deoxyribulose 5-phosphate → H2O + CO2 + Indoleglycerol phosphate  (cytosol)
   Genes: peg.2326

5. (1S,2R)-1-C-(indol-3-yl)glycerol 3-phosphate (rxn01682), EC 4.1.2.8
   Indoleglycerol phosphate ⇌ Glyceraldehyde3-phosphate + indol  (cytosol)
   Genes: peg.2327 and peg.2328

6. L-Serine hydro-lyase (adding indoleglycerol-phosphate) (rxn01964), EC 4.2.1.20
   L-Serine + Indoleglycerol phosphate ⇌ H2O + L-Tryptophan + Glyceraldehyde3-phosphate  (cytosol)
   Genes: peg.2327 and peg.2328

7. L-Serine hydro-lyase (adding indoleglycerol-phosphate) (rxn00474), EC 4.2.1.20
   L-Serine + indol ⇌ H2O + L-Tryptophan  (cytosol)
   Genes: peg.2327 and peg.2328

8. N-(5'-Phospho-D-ribosylformimino)-5-amino-1- (rxn03175), EC 5.3.1.16
   phosphoribosylformiminoaicar-phosphate ⇌ phosphoribulosylformimino-AICAR-phosphate  (cytosol)
   Genes: (peg.1481) or (peg.766)

9. Chorismate pyruvate-lyase (amino-accepting) (rxn00726), EC 4.1.3.27
   NH3 + Chorismate → H2O + Pyruvate + H+ + Anthranilate  (cytosol)
   Genes: peg.2323 and peg.2324

Genes: peg.2323, peg.2324, peg.1481, peg.766, peg.2327, peg.2328, peg.2326, peg.2325